# Two-component system - Dehalobacter sp. TBBPA1
KEGG pathway deht02020
Organism: Dehalobacter sp. TBBPA1 (Prokaryotes > Bacteria > Clostridia > Dehalobacter)
Genes are placed on KEGG's reference pathway by orthology. The organism may not use every step.
Only part of this genome's gene assignments is listed here.
Class: Environmental Information Processing > Signal transduction

[Genes]
* rpoN (AB3489_03145): RNA polymerase sigma-54 factor [K03092]
* cybH (AB3489_03030): Ni/Fe-hydrogenase 1 B-type cytochrome subunit [K03620]
